One subsystem of Aliivibrio_sp_A13_bc59_testmultiplegenomes (TheMEMOLab/SalmonMicrobialGenomeAtlas_SMGA), a genome-scale metabolic model of an organism or community that the file does not name: 20 reactions and 28 genes.
The model file names no subsystems; reactions are grouped by the subsystem or pathway that their identifiers have in BiGG, VMH, KEGG or MetaCyc, so a group may be only a fragment of its pathway.

- 2 ATP + H2O + CO2 + Ammonium → 3 H+ + 2 ADP + Phosphate + Carbamoyl phosphate in the cytosol. Carbon dioxide ammonia ligase ADP forming carbamate phosphorylating (EC 6.3.4.16, 6.3.4.16-), encoded by Aliivibrio_sp._A13_bc59__testmultiplegenomes.RAST.CDS.1796.
- L-Alanine + Glyoxylate ⇌ Pyruvate + Glycine in the cytosol. L Alanine glyoxylate aminotransferase (EC 2.6.1.44), encoded by Aliivibrio_sp._A13_bc59__testmultiplegenomes.RAST.CDS.1969.
- 2-Oxoglutarate + L-Alanine ⇌ Pyruvate + L-Glutamate in the cytosol. L Alanine 2 oxoglutarate aminotransferase (EC 2.6.1.2), encoded by Aliivibrio_sp._A13_bc59__testmultiplegenomes.RAST.CDS.1411.
- NADP+ + 2 L-Glutamate ⇌ H+ + NADPH + 2-Oxoglutarate + L-Glutamine in the cytosol. L Glutamate NADP plus oxidoreductase transaminating (EC 1.4.1.13), encoded by (Aliivibrio_sp._A13_bc59__testmultiplegenomes.RAST.CDS.744 or Aliivibrio_sp._A13_bc59__testmultiplegenomes.RAST.CDS.1843 or Aliivibrio_sp._A13_bc59__testmultiplegenomes.RAST.CDS.1220) and Aliivibrio_sp._A13_bc59__testmultiplegenomes.RAST.CDS.1844.
- H2O + NAD+ + L-Glutamate ⇌ H+ + Ammonium + NADH + 2-Oxoglutarate in the cytosol. L glutamate NAD plus oxidoreductase deaminating (EC 1.4.1.2, 1.4.1.3, 1.4.1.4), encoded by Aliivibrio_sp._A13_bc59__testmultiplegenomes.RAST.CDS.915.
- H2O + NADP+ + L-Glutamate ⇌ H+ + Ammonium + NADPH + 2-Oxoglutarate in the cytosol. L Glutamate NADP plus oxidoreductase deaminating (EC 1.4.1.3, 1.4.1.4), encoded by (Aliivibrio_sp._A13_bc59__testmultiplegenomes.RAST.CDS.1843 or Aliivibrio_sp._A13_bc59__testmultiplegenomes.RAST.CDS.1220 or Aliivibrio_sp._A13_bc59__testmultiplegenomes.RAST.CDS.744) or Aliivibrio_sp._A13_bc59__testmultiplegenomes.RAST.CDS.1844.
- 2-Oxoglutarate + L-Aspartate ⇌ L-Glutamate + Oxaloacetate in the cytosol. L Aspartate 2 oxoglutarate aminotransferase (EC 2.6.1.1), encoded by Aliivibrio_sp._A13_bc59__testmultiplegenomes.RAST.CDS.2955 or (Aliivibrio_sp._A13_bc59__testmultiplegenomes.RAST.CDS.3607 or Aliivibrio_sp._A13_bc59__testmultiplegenomes.RAST.CDS.1143).
- ATP + Ammonium + L-Glutamate → H+ + ADP + Phosphate + L-Glutamine in the cytosol. L Glutamate ammonia ligase ADP forming (EC 6.3.1.2), encoded by Aliivibrio_sp._A13_bc59__testmultiplegenomes.RAST.CDS.2412.
- H2O + L-Glutamine → Ammonium + L-Glutamate in the cytosol. L Glutamine amidohydrolase (EC 3.5.1.2, 3.5.1.38, 6.3.5.4), encoded by Aliivibrio_sp._A13_bc59__testmultiplegenomes.RAST.CDS.1882 or Aliivibrio_sp._A13_bc59__testmultiplegenomes.RAST.CDS.32 or Aliivibrio_sp._A13_bc59__testmultiplegenomes.RAST.CDS.31.
- H+ + L-Glutamate → CO2 + 4-Aminobutanoate in the cytosol. L glutamate 1 carboxy lyase 4 aminobutanoate forming (EC 4.1.1.15), encoded by Aliivibrio_sp._A13_bc59__testmultiplegenomes.RAST.CDS.652 or Aliivibrio_sp._A13_bc59__testmultiplegenomes.RAST.CDS.472.
- 2 H2O + NADP+ + 1-Pyrroline-5-carboxylate ⇌ H+ + NADPH + L-Glutamate in the cytosol. S 1 pyrroline 5 carboxylate NADP plus oxidoreductase (EC 1.5.1.12), encoded by Aliivibrio_sp._A13_bc59__testmultiplegenomes.RAST.CDS.2905.
- L-Glutamine + D-Fructose 6-phosphate ⇌ L-Glutamate + D-Glucosamine 6-phosphate in the cytosol. L glutamine D fructose 6 phosphate isomerase deaminating (EC 2.6.1.16), encoded by Aliivibrio_sp._A13_bc59__testmultiplegenomes.RAST.CDS.2114.
- ATP + H2O + L-Glutamine + L-Aspartate → 2 H+ + Diphosphate + AMP + L-Glutamate + L-Asparagine in the cytosol. L aspartate L glutamine amido ligase AMP forming (EC 6.3.5.4), encoded by Aliivibrio_sp._A13_bc59__testmultiplegenomes.RAST.CDS.377.
- H2O + L-Asparagine → Ammonium + L-Aspartate in the cytosol. L Asparagine amidohydrolase (EC 3.5.1.1, 3.5.1.38), encoded by Aliivibrio_sp._A13_bc59__testmultiplegenomes.RAST.CDS.1378.
- H2O + O2 + L-Aspartate → Hydrogen peroxide + Ammonium + Oxaloacetate in the cytosol. L Aspartic acid oxygen oxidoreductase deaminating (EC 1.4.3.16, 1.4.3.2), encoded by Aliivibrio_sp._A13_bc59__testmultiplegenomes.RAST.CDS.1814.
- L-Aspartate ⇌ Ammonium + Fumarate in the cytosol. L Aspartate ammonia lyase (EC 3.5.1.38, 4.3.1.1), encoded by Aliivibrio_sp._A13_bc59__testmultiplegenomes.RAST.CDS.2099.
- N(omega)-(L-Arginino)succinate ⇌ Fumarate + L-Arginine in the cytosol. 2 Nomega L argininosuccinate arginine lyase fumarate forming (EC 4.3.2.1), encoded by Aliivibrio_sp._A13_bc59__testmultiplegenomes.RAST.CDS.2047 or Aliivibrio_sp._A13_bc59__testmultiplegenomes.RAST.CDS.146.
- L-Aspartate ⇌ D-Aspartate in the cytosol. aspartate racemase (EC 5.1.1.13), encoded by Aliivibrio_sp._A13_bc59__testmultiplegenomes.RAST.CDS.1226.
- ATP + L-Aspartate + L-Citrulline → 2 H+ + Diphosphate + AMP + N(omega)-(L-Arginino)succinate in the cytosol. L Citrulline L aspartate ligase AMP forming (EC 6.3.4.5), encoded by Aliivibrio_sp._A13_bc59__testmultiplegenomes.RAST.CDS.2048.
- H2O + NAD+ + L-Alanine ⇌ H+ + Pyruvate + Ammonium + NADH in the cytosol. L Alanine NAD plus oxidoreductase deaminating (EC 1.4.1.1), encoded by Aliivibrio_sp._A13_bc59__testmultiplegenomes.RAST.CDS.483.

Subsystem: Alanine, aspartate and glutamate metabolism